Glycolysis / Gluconeogenesis in Pantoea dispersa
Subsystem of Pantoea.dispersa_22_model (LanCong07/maize), a genome-scale metabolic model of Pantoea dispersa. It holds 3 reactions and 1 gene.
The model file names no subsystems; reactions are grouped by the subsystem or pathway that their identifiers have in BiGG, VMH, KEGG or MetaCyc, so a group may be only a fragment of its pathway.

reaction | equation | compartment | EC | gene rule | PMID
FBA: Fructose-bisphosphate aldolase | D-Fructose 1,6-bisphosphate <-> Dihydroxyacetone phosphate + Glyceraldehyde 3-phosphate | cytosol | 4.1.2.13 | - | -
G6PI3: Glucose 6 phosphate isomerase | Beta D glucose 6 phosphate <-> D-Fructose 6-phosphate | cytosol | 5.3.1.9 | - | -
PPS: Phosphoenolpyruvate synthase | ATP + H2O + Pyruvate -> AMP + 2 H+ + Phosphoenolpyruvate + Phosphate | cytosol | 2.7.9.2 | bin3_SPAdes_re_assembly_contigs_fa_39 | -